Path2Models BMID000000141693: Fatty acid biosynthesis
Organism: Bifidobacterium longum subsp. infantis (strain ATCC 15697 / DSM 20088 / JCM 1222 / NCTC 11817 / S12)
44 reactions and 9 genes.
The model assigns no subsystems; reactions are grouped by the KEGG pathway of their KEGG reaction, so a group may be only a fragment of its pathway. Arrows are two-way because the pipeline did not curate directions.

- H(+) + 3-Oxostearoyl-[acp] + NADPH <=> 3-Hydroxyoctadecanoyl-[acp] + NADP(+) in the intracellular. R07763 (EC 1.1.1.100), encoded by Blon_0148 or Blon_2308 or Blon_2339 or Blon_2284.
- H2O + (2E)-Octadecenoyl-[acp] <=> 3-Hydroxyoctadecanoyl-[acp] in the intracellular. R07764 (EC 4.2.1.134), encoded by Blon_2284.
- H(+) + 3-oxopalmitoyl-[acyl-carrier protein] + NADPH <=> (3R)-3-Hydroxypalmitoyl-[acyl-carrier protein] + NADP(+) in the intracellular. (3R)-3-Hydroxypalmitoyl-[acyl-carrier-protein]:NADP+ oxidoreductase (EC 1.1.1.100, 2.3.1.85, 2.3.1.86), encoded by Blon_0148 or Blon_2308 or Blon_2339 or Blon_2284.
- H2O + trans-Hexadec-2-enoyl-[acp] <=> (3R)-3-Hydroxypalmitoyl-[acyl-carrier protein] in the intracellular. (3R)-3-Hydroxypalmitoyl-[acyl-carrier-protein] hydro-lyase (EC 2.3.1.85, 2.3.1.86, 4.2.1.59, 4.2.1.61), encoded by Blon_2284.
- H(+) + 3-Oxotetradecanoyl-[acp] + NADPH <=> (3R)-3-Hydroxytetradecanoyl-[acyl-carrier protein] + NADP(+) in the intracellular. (3R)-3-Hydroxytetradecanoyl-[acyl-carrier-protein]:NADP+ oxidoreductase (EC 1.1.1.100, 2.3.1.85, 2.3.1.86), encoded by Blon_0148 or Blon_2308 or Blon_2339 or Blon_2284.
- H2O + trans-Tetradec-2-enoyl-[acp] <=> (3R)-3-Hydroxytetradecanoyl-[acyl-carrier protein] in the intracellular. (3R)-3-Hydroxypalmitoyl-[acyl-carrier-protein] hydro-lyase (EC 2.3.1.85, 2.3.1.86, 4.2.1.59, 4.2.1.61), encoded by Blon_2284.
- H(+) + 3-Oxododecanoyl-[acp] + NADPH <=> (R)-3-Hydroxydodecanoyl-[acp] + NADP(+) in the intracellular. (3R)-3-Hydroxydodecanoyl-[acyl-carrier-protein]:NADP+ oxidoreductase (EC 1.1.1.100, 2.3.1.85, 2.3.1.86), encoded by Blon_0148 or Blon_2308 or Blon_2339 or Blon_2284.
- H2O + trans-Dodec-2-enoyl-[acp] <=> (R)-3-Hydroxydodecanoyl-[acp] in the intracellular. (3R)-3-Hydroxybutanoyl-[acyl-carrier-protein] hydro-lyase (EC 2.3.1.85, 2.3.1.86, 4.2.1.58, 4.2.1.59, 4.2.1.60, 4.2.1.61), encoded by Blon_2284.
- H(+) + 3-Oxodecanoyl-[acp] + NADPH <=> (3R)-3-Hydroxydecanoyl-[acyl-carrier protein] + NADP(+) in the intracellular. (3R)-3-Hydroxydecanoyl-[acyl-carrier-protein]:NADP+ oxidoreductase (EC 1.1.1.100, 2.3.1.85, 2.3.1.86), encoded by Blon_0148 or Blon_2308 or Blon_2339 or Blon_2284.
- H2O + trans-Dec-2-enoyl-[acp] <=> (3R)-3-Hydroxydecanoyl-[acyl-carrier protein] in the intracellular. (3R)-3-Hydroxybutanoyl-[acyl-carrier-protein] hydro-lyase (EC 2.3.1.85, 2.3.1.86, 4.2.1.58, 4.2.1.59, 4.2.1.60, 4.2.1.61), encoded by Blon_2284.
- H(+) + 3-Oxooctanoyl-[acp] + NADPH <=> (3R)-3-Hydroxyoctanoyl-[acyl-carrier protein] + NADP(+) in the intracellular. (3R)-3-Hydroxyoctanoyl-[acyl-carrier-protein]:NADP+ oxidoreductase (EC 1.1.1.100, 2.3.1.85, 2.3.1.86), encoded by Blon_0148 or Blon_2308 or Blon_2339 or Blon_2284.
- H2O + trans-Oct-2-enoyl-[acp] <=> (3R)-3-Hydroxyoctanoyl-[acyl-carrier protein] in the intracellular. (3R)-3-Hydroxybutanoyl-[acyl-carrier-protein] hydro-lyase (EC 2.3.1.85, 2.3.1.86, 4.2.1.58, 4.2.1.59, 4.2.1.61), encoded by Blon_2284.
- H(+) + 3-Oxohexanoyl-[acp] + NADPH <=> (R)-3-Hydroxyhexanoyl-[acp] + NADP(+) in the intracellular. (3R)-3-Hydroxyhexanoyl-[acyl-carrier-protein]:NADP+ oxidoreductase (EC 1.1.1.100, 2.3.1.85, 2.3.1.86), encoded by Blon_0148 or Blon_2308 or Blon_2339 or Blon_2284.
- H2O + trans-Hex-2-enoyl-[acp] <=> (R)-3-Hydroxyhexanoyl-[acp] in the intracellular. (3R)-3-Hydroxybutanoyl-[acyl-carrier-protein] hydro-lyase (EC 2.3.1.85, 2.3.1.86, 4.2.1.58, 4.2.1.59), encoded by Blon_2284.
- H(+) + acetoacetyl-[acyl-carrier protein] + NADPH <=> NADP(+) + (3R)-3-Hydroxybutanoyl-[acyl-carrier protein] in the intracellular. (3R)-3-Hydroxybutanoyl-[acyl-carrier protein]:NADP+ oxidoreductase (EC 1.1.1.100, 2.3.1.85, 2.3.1.86), encoded by Blon_0148 or Blon_2308 or Blon_2339 or Blon_2284.
- H2O + But-2-enoyl-[acyl-carrier protein] <=> (3R)-3-Hydroxybutanoyl-[acyl-carrier protein] in the intracellular. (3R)-3-Hydroxybutanoyl-[acyl-carrier-protein] hydro-lyase (EC 4.2.1.58, 4.2.1.59), encoded by Blon_2284.
- H(+) + trans-Hexadec-2-enoyl-[acp] + NADPH <=> NADP(+) + palmitoyl-[acyl-carrier protein] in the intracellular. Hexadecanoyl-[acyl-carrier protein:malonyl-CoA C-acyltransferase(decarboxylating, oxoacyl- and enoyl-reducing and thioester-hydrolysing) (EC 1.3.1.10, 2.3.1.85), encoded by Blon_2284.
- H(+) + NADH(2-) + trans-Hexadec-2-enoyl-[acp] <=> NAD(+) + palmitoyl-[acyl-carrier protein] in the intracellular. Hexadecanoyl-[acyl-carrier protein]:malonyl-CoA C-acyltransferase(decarboxylating, oxoacyl- and enoyl-reducing) (EC 1.3.1.9, 2.3.1.86), encoded by Blon_2284.
- CO(2) + 3-Oxostearoyl-[acp] + holo-[acyl-carrier protein] <=> carboxyacetyl-[acyl-carrier protein] + palmitoyl-[acyl-carrier protein] in the intracellular. R07762 (EC 2.3.1.179, 2.3.1.199, 2.3.1.41), encoded by Blon_2284.
- H2O + palmitoyl-[acyl-carrier protein] <=> H(+) + palmitate + holo-[acyl-carrier protein] in the intracellular. Oleoyl-[acyl-carrier protein] hydrolase (EC 2.3.1.85, 3.1.2.14), encoded by Blon_2284.
- CoA + acetyl-[acyl-carrier protein] <=> acetyl-CoA(4-) + holo-[acyl-carrier protein] in the intracellular. acetyl-CoA:[acyl-carrier-protein] S-acetyltransferase (EC 2.3.1.179, 2.3.1.180, 2.3.1.38, 2.3.1.41, 2.3.1.85, 2.3.1.86), encoded by Blon_2284.
- acetyl-[acyl-carrier protein] + carboxyacetyl-[acyl-carrier protein] <=> acetoacetyl-[acyl-carrier protein] + CO(2) + holo-[acyl-carrier protein] in the intracellular. Acyl-[acyl-carrier-protein]:malonyl-[acyl-carrier-protein] C-acyltransferase (decarboxylating) (EC 2.3.1.179, 2.3.1.180, 2.3.1.41, 2.3.1.85, 2.3.1.86), encoded by Blon_2284.
- CO(2) + 3-Oxohexanoyl-[acp] + holo-[acyl-carrier protein] <=> carboxyacetyl-[acyl-carrier protein] + Butyryl-[acp] in the intracellular. butyryl-[acyl-carrier protein]:malonyl-[acyl-carrier-protein] C-acyltransferase (decarboxylating) (EC 2.3.1.179, 2.3.1.180, 2.3.1.41, 2.3.1.85, 2.3.1.86), encoded by Blon_2284.
- H(+) + NADH(2-) + But-2-enoyl-[acyl-carrier protein] <=> Butyryl-[acp] + NAD(+) in the intracellular. Butyryl-[acyl-carrier protein]:malonyl-CoA C-acyltransferase(decarboxylating, oxoacyl- and enoyl-reducing) (EC 1.3.1.9, 2.3.1.86), encoded by Blon_2284.
- H(+) + But-2-enoyl-[acyl-carrier protein] + NADPH <=> Butyryl-[acp] + NADP(+) in the intracellular. Butyryl-[acyl-carrier protein]:malonyl-CoA C-acyltransferase(decarboxylating, oxoacyl- and enoyl-reducing and thioester-hydrolysing) (EC 1.3.1.10), encoded by Blon_2284.
- H(+) + trans-Tetradec-2-enoyl-[acp] + NADPH <=> NADP(+) + myristoyl-[acyl-carrier protein] in the intracellular. Tetradecanoyl-[acyl-carrier protein]:malonyl-CoA C-acyltransferase(decarboxylating, oxoacyl- and enoyl-reducing and thioester-hydrolysing) (EC 1.3.1.10, 2.3.1.85), encoded by Blon_2284.
- CO(2) + 3-oxopalmitoyl-[acyl-carrier protein] + holo-[acyl-carrier protein] <=> carboxyacetyl-[acyl-carrier protein] + myristoyl-[acyl-carrier protein] in the intracellular. Tetradecanoyl-[acyl-carrier protein]:malonyl-[acyl-carrier-protein] C-acyltransferase (decarboxylating) (EC 2.3.1.179, 2.3.1.180, 2.3.1.41, 2.3.1.85, 2.3.1.86), encoded by Blon_2284.
- CO(2) + 3-Oxooctanoyl-[acp] + holo-[acyl-carrier protein] <=> carboxyacetyl-[acyl-carrier protein] + Hexanoyl-[acp] in the intracellular. hexanoyl-[acyl-carrier protein]:malonyl-[acyl-carrier-protein] C-acyltransferase (decarboxylating) (EC 2.3.1.179, 2.3.1.180, 2.3.1.41, 2.3.1.85, 2.3.1.86), encoded by Blon_2284.
- H(+) + NADH(2-) + trans-Hex-2-enoyl-[acp] <=> Hexanoyl-[acp] + NAD(+) in the intracellular. Hexanoyl-[acyl-carrier protein]:malonyl-CoA C-acyltransferase(decarboxylating, oxoacyl- and enoyl-reducing) (EC 1.3.1.9, 2.3.1.86), encoded by Blon_2284.
- H(+) + trans-Hex-2-enoyl-[acp] + NADPH <=> Hexanoyl-[acp] + NADP(+) in the intracellular. Hexanoyl-[acyl-carrier protein]:oxoacyl- and enoyl-reducing and thioester-hydrolysing) (EC 1.3.1.10, 2.3.1.85), encoded by Blon_2284.
- H(+) + trans-Dodec-2-enoyl-[acp] + NADPH <=> NADP(+) + a dodecanoyl-[acp] in the intracellular. Dodecanoyl-[acyl-carrier protein]: malonyl-CoA C-acyltransferase(decarboxylating, oxoacyl- and enoyl-reducing and thioester-hydrolysing) (EC 1.3.1.10, 2.3.1.85), encoded by Blon_2284.
- CO(2) + 3-Oxotetradecanoyl-[acp] + holo-[acyl-carrier protein] <=> carboxyacetyl-[acyl-carrier protein] + a dodecanoyl-[acp] in the intracellular. dodecanoyl-[acyl-carrier-protein]:malonyl-[acyl-carrier-protein] C-acyltransferase (decarboxylating) (EC 2.3.1.179, 2.3.1.180, 2.3.1.41, 2.3.1.85, 2.3.1.86), encoded by Blon_2284.
- H(+) + NADH(2-) + trans-Dodec-2-enoyl-[acp] <=> a dodecanoyl-[acp] + NAD(+) in the intracellular. Dodecanoyl-[acyl-carrier protein]:malonyl-CoA C-acyltransferase(decarboxylating, oxoacyl- and enoyl-reducing) (EC 1.3.1.9, 2.3.1.86), encoded by Blon_2284.
- H(+) + NADH(2-) + trans-Oct-2-enoyl-[acp] <=> NAD(+) + octanoyl-[acyl-carrier protein] in the intracellular. Octanoyl-[acyl-carrier protein]:malonyl-CoA C-acyltransferase(decarboxylating, oxoacyl- and enoyl-reducing) (EC 1.3.1.9, 2.3.1.86), encoded by Blon_2284.
- H(+) + NADH(2-) + trans-Dec-2-enoyl-[acp] <=> decanoyl-[acyl-carrier protein] + NAD(+) in the intracellular. Decanoyl-[acyl-carrier protein]:malonyl-CoA C-acyltransferase(decarboxylating, oxoacyl- and enoyl-reducing) (EC 1.3.1.9, 2.3.1.86), encoded by Blon_2284.
- CO(2) + 3-Oxododecanoyl-[acp] + holo-[acyl-carrier protein] <=> decanoyl-[acyl-carrier protein] + carboxyacetyl-[acyl-carrier protein] in the intracellular. Decanoyl-[acyl-carrier protein]:malonyl-[acyl-carrier-protein] C-acyltransferase (decarboxylating) (EC 2.3.1.179, 2.3.1.180, 2.3.1.41, 2.3.1.85, 2.3.1.86), encoded by Blon_2284.
- H(+) + trans-Dec-2-enoyl-[acp] + NADPH <=> decanoyl-[acyl-carrier protein] + NADP(+) in the intracellular. Decanoyl-[acyl-carrier protein]:malonyl-CoA C-acyltransferase(decarboxylating, oxoacyl- and enoyl-reducing and thioester-hydrolysing) (EC 1.3.1.10, 2.3.1.85), encoded by Blon_2284.
- H(+) + trans-Oct-2-enoyl-[acp] + NADPH <=> NADP(+) + octanoyl-[acyl-carrier protein] in the intracellular. Octanoyl-[acyl-carrier protein]:malonyl-CoA C-acyltransferase(decarboxylating, oxoacyl- and enoyl-reducing and thioester-hydrolysing) (EC 1.3.1.10, 2.3.1.85), encoded by Blon_2284.
- CO(2) + 3-Oxodecanoyl-[acp] + holo-[acyl-carrier protein] <=> carboxyacetyl-[acyl-carrier protein] + octanoyl-[acyl-carrier protein] in the intracellular. Octanoyl-[acyl-carrier protein]:malonyl-[acyl-carrier-protein] C-acyltransferase (decarboxylating) (EC 2.3.1.179, 2.3.1.180, 2.3.1.41, 2.3.1.85, 2.3.1.86), encoded by Blon_2284.
- H(+) + NADH(2-) + trans-Tetradec-2-enoyl-[acp] <=> myristoyl-[acyl-carrier protein] + NAD(+) in the intracellular. Tetradecanoyl-[acyl-carrier protein]:malonyl-CoA C-acyltransferase(decarboxylating, oxoacyl- and enoyl-reducing) (EC 1.3.1.9, 2.3.1.86), encoded by Blon_2284.
- H(+) + NADH(2-) + (2E)-Octadecenoyl-[acp] <=> Octadecanoyl-[acyl-carrier protein] + NAD(+) in the intracellular. R07765 (EC 1.3.1.93), encoded by Blon_2284.
- stearate + holo-[acyl-carrier protein] <=> Octadecanoyl-[acyl-carrier protein] + H2O in the intracellular. R08163 (EC 3.1.2.14), encoded by Blon_2284.
- H(+) + malonyl-CoA(5-) + ADP + phosphate <=> acetyl-CoA(4-) + ATP + bicarbonate in the intracellular. Acetyl-CoA:carbon-dioxide ligase (ADP-forming) (EC 6.4.1.2), encoded by Blon_2286.
- diphosphate(3-) + AMP + palmitoyl-CoA <=> palmitate + CoA + ATP in the intracellular. Palmitate:CoA ligase (AMP-forming) (EC 6.2.1.12, 6.2.1.3), encoded by Blon_0427 or Blon_0607 or Blon_1054 or Blon_1580.

Genes: Blon_0148, Blon_2308, Blon_2339, Blon_2284, Blon_0427, Blon_0607, Blon_1054, Blon_1580, Blon_2286